Pathway: Limonene and pinene degradation - Actinoplanes sp. NBRC 14428
KEGG pathway actr00903
Organism: Actinoplanes sp. NBRC 14428 (Prokaryotes > Bacteria > Actinomycetota > Actinoplanes)
Derived from the reference map by orthology, which does not show that the pathway is active here.
Class: Metabolism > Metabolism of terpenoids and polyketides

[Reactions]
- Perillyl aldehyde => Perillic acid. Perillyl aldehyde + H2O + NAD+ <=> Perillic acid + NADH + H+ (R06366, EC 1.2.1.3). Catalysed by aldehyde dehydrogenase (NAD+): Asp14428_54810, Asp14428_55870, Asp14428_67020.
- (R)-Limonene => Limonene-1,2-epoxide. (R)-Limonene + NADH + Oxygen + H+ <=> Limonene-1,2-epoxide + NAD+ + H2O (R06398, EC 1.14.13.107). Catalysed by limonene 1,2-monooxygenase: Asp14428_19790.
- (S)-Limonene => (4S)-Limonene-1,2-epoxide. (S)-Limonene + NADH + H+ + Oxygen <=> (4S)-Limonene-1,2-epoxide + NAD+ + H2O (R09385, EC 1.14.13.107). Catalysed by limonene 1,2-monooxygenase: Asp14428_19790.
- (S)-Limonene => (4S)-Limonene-1,2-epoxide. (S)-Limonene + NADPH + Oxygen + H+ <=> (4S)-Limonene-1,2-epoxide + NADP+ + H2O (R09389, EC 1.14.13.107). Catalysed by limonene 1,2-monooxygenase: Asp14428_19790.
- (R)-Limonene => Limonene-1,2-epoxide. (R)-Limonene + NADPH + Oxygen + H+ <=> Limonene-1,2-epoxide + NADP+ + H2O (R09393, EC 1.14.13.107). Catalysed by limonene 1,2-monooxygenase: Asp14428_19790.
